# Fatty acid metabolism - Macaca mulatta (rhesus monkey) (part 2 of 2)
KEGG pathway mcc01212
Organism: Macaca mulatta (rhesus monkey) (Eukaryotes > Animals > Mammals > Primates)
Derived from the reference map by orthology, which does not show that the pathway is active here.

[beta-Oxidation (module M00087, complete in this genome)]
25. Butanoyl-CoA <=> Crotonoyl-CoA. Butanoyl-CoA + FAD <=> FADH2 + Crotonoyl-CoA (R01175, EC 1.3.3.6, 1.3.8.1, 1.3.8.7). Catalysed by acyl-CoA oxidase: ACOX1, ACOX3; butyryl-CoA dehydrogenase: ACADS; acyl-CoA dehydrogenase: ACADM; short-chain 2-methylacyl-CoA dehydrogenase: ACADSB.
26. Crotonoyl-CoA <=> (S)-3-Hydroxybutanoyl-CoA. (S)-3-Hydroxybutanoyl-CoA <=> Crotonoyl-CoA + H2O (R03026, EC 4.2.1.17). Catalysed by enoyl-CoA hydratase: ECHS1; enoyl-CoA hydratase / 3-hydroxyacyl-CoA dehydrogenase / 3,2-trans-enoyl-CoA isomerase: EHHADH; enoyl-CoA hydratase / long-chain 3-hydroxyacyl-CoA dehydrogenase: HADHA.
27. (S)-3-Hydroxybutanoyl-CoA <=> Acetoacetyl-CoA. (S)-3-Hydroxybutanoyl-CoA + NAD+ <=> Acetoacetyl-CoA + NADH + H+ (R01975, EC 1.1.1.35). Catalysed by 3-hydroxyacyl-CoA dehydrogenase: HADH; enoyl-CoA hydratase / 3-hydroxyacyl-CoA dehydrogenase / 3,2-trans-enoyl-CoA isomerase: EHHADH.
28. Acetoacetyl-CoA <=> Acetyl-CoA. 2 Acetyl-CoA <=> CoA + Acetoacetyl-CoA (R00238, EC 2.3.1.16, 2.3.1.9). Catalysed by acetyl-CoA C-acetyltransferase: ACAT2, ACAT1; acetyl-CoA acyltransferase 2: ACAA2; acetyl-CoA acyltransferase: HADHB; acetyl-CoA acyltransferase 1: ACAA1.

[Fatty acid elongation in mitochondria (module M00085, complete in this genome)]
1. Acyl-CoA + Acetyl-CoA => 3-Oxoacyl-CoA. Acyl-CoA + Acetyl-CoA <=> CoA + 3-Oxoacyl-CoA (R00391, EC 2.3.1.16). Catalysed by acetyl-CoA acyltransferase 2: ACAA2; acetyl-CoA acyltransferase: HADHB.
2. 3-Oxoacyl-CoA => (3S)-3-Hydroxyacyl-CoA. (3S)-3-Hydroxyacyl-CoA + NAD+ <=> 3-Oxoacyl-CoA + NADH + H+ (R01778, EC 1.1.1.211, 1.1.1.35). Catalysed by 3-hydroxyacyl-CoA dehydrogenase: HADH; enoyl-CoA hydratase / long-chain 3-hydroxyacyl-CoA dehydrogenase: HADHA.
3. (3S)-3-Hydroxyacyl-CoA => trans-2,3-Dehydroacyl-CoA. (3S)-3-Hydroxyacyl-CoA <=> trans-2,3-Dehydroacyl-CoA + H2O (R02685, EC 4.2.1.17). Catalysed by enoyl-CoA hydratase: ECHS1; enoyl-CoA hydratase / long-chain 3-hydroxyacyl-CoA dehydrogenase: HADHA.
4. trans-2,3-Dehydroacyl-CoA => Acyl-CoA. Acyl-CoA + NADP+ <=> trans-2,3-Dehydroacyl-CoA + NADPH + H+ (R07162, EC 1.3.1.38). Catalysed by mitochondrial enoyl-[acyl-carrier protein] reductase / trans-2-enoyl-CoA reductase: MECR.
5. From the substrate of step 1: Butanoyl-CoA + Acetyl-CoA <=> 3-Oxohexanoyl-CoA. Reaction R01177 (ACAT2, ACAT1, ACAA2, HADHB, ACAA1), as in step 24 of module M00087.
6. 3-Oxohexanoyl-CoA <=> (S)-Hydroxyhexanoyl-CoA. Reaction R04748 (HADH, EHHADH, HADHA), as in step 23 of module M00087.
7. (S)-Hydroxyhexanoyl-CoA <=> trans-Hex-2-enoyl-CoA. Reaction R04749 (ECHS1, EHHADH, HADHA), as in step 22 of module M00087.
8. trans-Hex-2-enoyl-CoA => Hexanoyl-CoA. trans-Hex-2-enoyl-CoA + NADPH + H+ <=> Hexanoyl-CoA + NADP+ (R06985, EC 1.3.1.38). Catalysed by mitochondrial enoyl-[acyl-carrier protein] reductase / trans-2-enoyl-CoA reductase: MECR.
9. Hexanoyl-CoA + Acetyl-CoA <=> 3-Oxooctanoyl-CoA. Reaction R04747 (ACAA2, HADHB, ACAA1), as in step 20 of module M00087.
10. 3-Oxooctanoyl-CoA <=> (S)-3-Hydroxyoctanoyl-CoA. Reaction R04745 (HADH, EHHADH, HADHA), as in step 19 of module M00087.
11. (S)-3-Hydroxyoctanoyl-CoA <=> trans-Oct-2-enoyl-CoA. Reaction R04746 (ECHS1, EHHADH, HADHA), as in step 18 of module M00087.
12. trans-Oct-2-enoyl-CoA => Octanoyl-CoA. Octanoyl-CoA + NADP+ <=> trans-Oct-2-enoyl-CoA + NADPH + H+ (R03776, EC 1.3.1.38). Catalysed by mitochondrial enoyl-[acyl-carrier protein] reductase / trans-2-enoyl-CoA reductase: MECR.
13. Octanoyl-CoA + Acetyl-CoA <=> 3-Oxodecanoyl-CoA. Reaction R03778 (ACAA2, HADHB, ACAA1), as in step 16 of module M00087.
14. 3-Oxodecanoyl-CoA <=> (S)-Hydroxydecanoyl-CoA. Reaction R04743 (HADH, EHHADH, HADHA), as in step 15 of module M00087.
15. (S)-Hydroxydecanoyl-CoA <=> trans-Dec-2-enoyl-CoA. Reaction R04744 (ECHS1, EHHADH, HADHA), as in step 14 of module M00087.
16. trans-Dec-2-enoyl-CoA => Decanoyl-CoA. Decanoyl-CoA + NADP+ <=> trans-Dec-2-enoyl-CoA + NADPH + H+ (R04753, EC 1.3.1.38). Catalysed by mitochondrial enoyl-[acyl-carrier protein] reductase / trans-2-enoyl-CoA reductase: MECR.
17. Decanoyl-CoA + Acetyl-CoA <=> 3-Oxododecanoyl-CoA. Reaction R04742 (ACAA2, HADHB, ACAA1), as in step 12 of module M00087.
18. 3-Oxododecanoyl-CoA <=> (S)-3-Hydroxydodecanoyl-CoA. Reaction R04741 (HADH, EHHADH, HADHA), as in step 11 of module M00087.
19. (S)-3-Hydroxydodecanoyl-CoA <=> 2-trans-Dodecenoyl-CoA. Reaction R04170 (ECHS1, EHHADH, HADHA), as in step 10 of module M00087.
20. 2-trans-Dodecenoyl-CoA => Lauroyl-CoA. Lauroyl-CoA + NADP+ <=> 2-trans-Dodecenoyl-CoA + NADPH + H+ (R03856, EC 1.3.1.38). Catalysed by mitochondrial enoyl-[acyl-carrier protein] reductase / trans-2-enoyl-CoA reductase: MECR.
21. Lauroyl-CoA + Acetyl-CoA <=> 3-Oxotetradecanoyl-CoA. Reaction R03858 (ACAA2, HADHB, ACAA1), as in step 8 of module M00087.
22. 3-Oxotetradecanoyl-CoA <=> (S)-3-Hydroxytetradecanoyl-CoA. Reaction R04739 (HADH, EHHADH, HADHA), as in step 7 of module M00087.
23. (S)-3-Hydroxytetradecanoyl-CoA <=> trans-Tetradec-2-enoyl-CoA. Reaction R04740 (ECHS1, EHHADH, HADHA), as in step 6 of module M00087.
24. trans-Tetradec-2-enoyl-CoA => Tetradecanoyl-CoA. Tetradecanoyl-CoA + NADP+ <=> trans-Tetradec-2-enoyl-CoA + NADPH + H+ (R03989, EC 1.3.1.38). Catalysed by mitochondrial enoyl-[acyl-carrier protein] reductase / trans-2-enoyl-CoA reductase: MECR.
25. Tetradecanoyl-CoA + Acetyl-CoA <=> 3-Oxopalmitoyl-CoA. Reaction R03991 (ACAA2, HADHB, ACAA1), as in step 4 of module M00087.
26. 3-Oxopalmitoyl-CoA <=> (S)-3-Hydroxyhexadecanoyl-CoA. Reaction R04737 (HADH, EHHADH, HADHA), as in step 3 of module M00087.
27. (S)-3-Hydroxyhexadecanoyl-CoA <=> trans-Hexadec-2-enoyl-CoA. Reaction R04738 (ECHS1, EHHADH, HADHA), as in step 2 of module M00087.
28. trans-Hexadec-2-enoyl-CoA => Palmitoyl-CoA. Palmitoyl-CoA + NADP+ <=> trans-Hexadec-2-enoyl-CoA + NADPH + H+ (R01278, EC 1.3.1.38). Catalysed by mitochondrial enoyl-[acyl-carrier protein] reductase / trans-2-enoyl-CoA reductase: MECR.

[beta-Oxidation, peroxisome, VLCFA (module M00861, complete in this genome)]
1. (6Z,9Z,12Z,15Z,18Z,21Z)-Tetracosahexaenoyl-CoA => (2E,6Z,9Z,12Z,15Z,18Z,21Z)-Tetracosaheptaenoyl-CoA. (6Z,9Z,12Z,15Z,18Z,21Z)-Tetracosahexaenoyl-CoA + Oxygen <=> (2E,6Z,9Z,12Z,15Z,18Z,21Z)-Tetracosaheptaenoyl-CoA + Hydrogen peroxide (R07934, EC 1.3.3.6). Catalysed by acyl-CoA oxidase: ACOX1, ACOX3.
2. (2E,6Z,9Z,12Z,15Z,18Z,21Z)-Tetracosaheptaenoyl-CoA => (3R,6Z,9Z,12Z,15Z,18Z,21Z)-3-Hydroxytetracosahexaenoyl-CoA. (3R,6Z,9Z,12Z,15Z,18Z,21Z)-3-Hydroxytetracosahexaenoyl-CoA <=> (2E,6Z,9Z,12Z,15Z,18Z,21Z)-Tetracosaheptaenoyl-CoA + H2O (R07935, EC 4.2.1.119). Catalysed by (3R)-3-hydroxyacyl-CoA dehydrogenase / 3a,7a,12a-trihydroxy-5b-cholest-24-enoyl-CoA hydratase / enoyl-CoA hydratase 2: HSD17B4 (698369).
3. (3R,6Z,9Z,12Z,15Z,18Z,21Z)-3-Hydroxytetracosahexaenoyl-CoA => (6Z,9Z,12Z,15Z,18Z,21Z)-3-Oxotetracosahexaenoyl-CoA. (3R,6Z,9Z,12Z,15Z,18Z,21Z)-3-Hydroxytetracosahexaenoyl-CoA + NAD+ <=> (6Z,9Z,12Z,15Z,18Z,21Z)-3-Oxotetracosahexaenoyl-CoA + NADH + H+ (R07936, EC 1.1.1.-). Catalysed by (3R)-3-hydroxyacyl-CoA dehydrogenase / 3a,7a,12a-trihydroxy-5b-cholest-24-enoyl-CoA hydratase / enoyl-CoA hydratase 2: HSD17B4.
4. (6Z,9Z,12Z,15Z,18Z,21Z)-3-Oxotetracosahexaenoyl-CoA => (4Z,7Z,10Z,13Z,16Z,19Z)-Docosahexaenoyl-CoA. (4Z,7Z,10Z,13Z,16Z,19Z)-Docosahexaenoyl-CoA + Acetyl-CoA <=> CoA + (6Z,9Z,12Z,15Z,18Z,21Z)-3-Oxotetracosahexaenoyl-CoA (R07937, EC 2.3.1.16, 2.3.1.176). Catalysed by acetyl-CoA acyltransferase 1: ACAA1; sterol carrier protein 2: SCP2 (715765).
5. New starting compound: (6Z,9Z,12Z,15Z,18Z)-Tetracosapentaenoyl-CoA => (2E,6Z,9Z,12Z,15Z,18Z)-Tetracosahexaenoyl-CoA. (6Z,9Z,12Z,15Z,18Z)-Tetracosapentaenoyl-CoA + Oxygen <=> (2E,6Z,9Z,12Z,15Z,18Z)-Tetracosahexaenoyl-CoA + Hydrogen peroxide (R07950, EC 1.3.3.6). Catalysed by acyl-CoA oxidase: ACOX1, ACOX3.
6. (2E,6Z,9Z,12Z,15Z,18Z)-Tetracosahexaenoyl-CoA => (3R,6Z,9Z,12Z,15Z,18Z)-3-Hydroxytetracosapentaenoyl-CoA. (3R,6Z,9Z,12Z,15Z,18Z)-3-Hydroxytetracosapentaenoyl-CoA <=> (2E,6Z,9Z,12Z,15Z,18Z)-Tetracosahexaenoyl-CoA + H2O (R07951, EC 4.2.1.119). Catalysed by (3R)-3-hydroxyacyl-CoA dehydrogenase / 3a,7a,12a-trihydroxy-5b-cholest-24-enoyl-CoA hydratase / enoyl-CoA hydratase 2: HSD17B4.
7. (3R,6Z,9Z,12Z,15Z,18Z)-3-Hydroxytetracosapentaenoyl-CoA => (6Z,9Z,12Z,15Z,18Z)-3-Oxotetracosapentaenoyl-CoA. (3R,6Z,9Z,12Z,15Z,18Z)-3-Hydroxytetracosapentaenoyl-CoA + NAD+ <=> (6Z,9Z,12Z,15Z,18Z)-3-Oxotetracosapentaenoyl-CoA + NADH + H+ (R07952, EC 1.1.1.-). Catalysed by (3R)-3-hydroxyacyl-CoA dehydrogenase / 3a,7a,12a-trihydroxy-5b-cholest-24-enoyl-CoA hydratase / enoyl-CoA hydratase 2: HSD17B4.
8. (6Z,9Z,12Z,15Z,18Z)-3-Oxotetracosapentaenoyl-CoA => (4Z,7Z,10Z,13Z,16Z)-Docosapentaenoyl-CoA. (4Z,7Z,10Z,13Z,16Z)-Docosapentaenoyl-CoA + Acetyl-CoA <=> CoA + (6Z,9Z,12Z,15Z,18Z)-3-Oxotetracosapentaenoyl-CoA (R07953, EC 2.3.1.16, 2.3.1.176). Catalysed by acetyl-CoA acyltransferase 1: ACAA1; sterol carrier protein 2: SCP2.

[Fatty acid biosynthesis, initiation (module M00082, complete in this genome)]
1. Acetyl-CoA => Malonyl-CoA. ATP + Acetyl-CoA + HCO3- <=> ADP + Orthophosphate + Malonyl-CoA (R00742, EC 6.4.1.2). Catalysed by acetyl-CoA carboxylase / biotin carboxylase 1: ACACA (714218).
2. Malonyl-CoA => Malonyl-[acyl-carrier protein]. Malonyl-CoA + Acyl-carrier protein <=> CoA + Malonyl-[acyl-carrier protein] (R01626, EC 2.3.1.39, 2.3.1.85). Catalysed by [acyl-carrier-protein] S-malonyltransferase: MCAT (711556); fatty acid synthase, animal type: FASN.
3. From the substrate of step 1: Acetyl-CoA => Acetyl-[acyl-carrier protein]. Acetyl-CoA + Acyl-carrier protein <=> CoA + Acetyl-[acyl-carrier protein] (R01624, EC 2.3.1.85). Catalysed by fatty acid synthase, animal type: FASN.
4. Acetyl-[acyl-carrier protein] + Malonyl-[acyl-carrier protein] => Acetoacetyl-[acp]. Reaction R04355 (FASN, OXSM), as in step 1 of module M00083.

[Further reactions]
Hexadecanoic acid => Palmitoyl-CoA. ATP + Hexadecanoic acid + CoA <=> AMP + Palmitoyl-CoA + Diphosphate (R01280, EC 6.2.1.3). Catalysed by long-chain-fatty-acid---CoA ligase: ACSL1 (694871), ACSL5 (696404), ACSL4 (704908), ACSL3 (706050), ACSL6 (706847); long-chain-fatty-acid---CoA ligase: ACSBG2 (698717), ACSBG1 (709676).
Hexadecanoyl-[acp] => Hexadecanoic acid. Hexadecanoyl-[acp] + H2O <=> Acyl-carrier protein + Hexadecanoic acid (R01706, EC 2.3.1.85). Catalysed by fatty acid synthase, animal type: FASN.
Hexadecanoyl-[acp] => 3-Oxostearoyl-[acp]. Hexadecanoyl-[acp] + Malonyl-[acyl-carrier protein] <=> 3-Oxostearoyl-[acp] + Acyl-carrier protein + CO2 (R07762, EC 2.3.1.179, 2.3.1.199). Catalysed by 3-oxoacyl-[acyl-carrier-protein] synthase II: OXSM; elongation of very long chain fatty acids protein 6: ELOVL6 (698870).
Palmitoyl-CoA => Hexadecanoic acid. Palmitoyl-CoA + H2O <=> CoA + Hexadecanoic acid (R01274, EC 3.1.2.22). Catalysed by palmitoyl-protein thioesterase: PPT1 (693377), PPT2 (717212).
Palmitoyl-CoA => 3-Oxostearoyl-CoA. Malonyl-CoA + Palmitoyl-CoA <=> 3-Oxostearoyl-CoA + CoA + CO2 (R07758, EC 2.3.1.199). Catalysed by elongation of very long chain fatty acids protein 6: ELOVL6.
3-Oxostearoyl-CoA => 3-Hydroxyoctadecanoyl-CoA. 3-Oxostearoyl-CoA + NADPH + H+ <=> 3-Hydroxyoctadecanoyl-CoA + NADP+ (R07759, EC 1.1.1.330). Catalysed by 17beta-estradiol 17-dehydrogenase / very-long-chain 3-oxoacyl-CoA reductase: HSD17B12 (106993263).
3-Hydroxyoctadecanoyl-CoA => (2E)-Octadecenoyl-CoA. 3-Hydroxyoctadecanoyl-CoA <=> (2E)-Octadecenoyl-CoA + H2O (R07760, EC 4.2.1.134). Catalysed by very-long-chain (3R)-3-hydroxyacyl-CoA dehydratase: HACD1 (700635), HACD3 (709590), HACD4 (711051), HACD2 (715374).
(2E)-Octadecenoyl-CoA => Stearoyl-CoA. (2E)-Octadecenoyl-CoA + NADPH + H+ <=> Stearoyl-CoA + NADP+ (R07761, EC 1.3.1.93). Catalysed by very-long-chain enoyl-CoA reductase: TECR (718928).
Links Stearoyl-CoA and Oleoyl-CoA. Stearoyl-CoA + 2 Ferrocytochrome b5 + Oxygen + 2 H+ <=> Oleoyl-CoA + 2 Ferricytochrome b5 + 2 H2O (R02222, EC 1.14.19.1). Catalysed by stearoyl-CoA desaturase (Delta-9 desaturase): SCD5 (694079), SCD (710155).
Linoleoyl-CoA => gamma-Linolenoyl-CoA. Linoleoyl-CoA + 2 Ferrocytochrome b5 + Oxygen + 2 H+ <=> gamma-Linolenoyl-CoA + 2 Ferricytochrome b5 + 2 H2O (R03814, EC 1.14.19.3). Catalysed by acyl-CoA 6-desaturase (Delta-6 desaturase): FADS2 (719037).
(9Z,12Z,15Z)-Octadecatrienoyl-CoA => (6Z,9Z,12Z,15Z)-Octadecatetraenoyl-CoA. (9Z,12Z,15Z)-Octadecatrienoyl-CoA + 2 Ferrocytochrome b5 + Oxygen + 2 H+ <=> (6Z,9Z,12Z,15Z)-Octadecatetraenoyl-CoA + 2 Ferricytochrome b5 + 2 H2O (R07933, EC 1.14.19.3). Catalysed by acyl-CoA 6-desaturase (Delta-6 desaturase): FADS2.
Oleoyl-CoA => (6Z,9Z)-Octadecadienoyl-CoA. Oleoyl-CoA + 2 Ferrocytochrome b5 + Oxygen + 2 H+ <=> (6Z,9Z)-Octadecadienoyl-CoA + 2 Ferricytochrome b5 + 2 H2O (R12167, EC 1.14.19.3). Catalysed by acyl-CoA 6-desaturase (Delta-6 desaturase): FADS2.
L-Palmitoylcarnitine => Palmitoyl-CoA. Palmitoyl-CoA + L-Carnitine <=> CoA + L-Palmitoylcarnitine (R01923, EC 2.3.1.21). Catalysed by carnitine O-palmitoyltransferase 1, liver isoform: CPT1A (709837); carnitine O-palmitoyltransferase 2: CPT2 (714150); carnitine O-palmitoyltransferase 1, muscle isoform: CPT1B (720697); carnitine O-palmitoyltransferase 1, brain isoform: CPT1C (719429).
(9Z,12Z,15Z,18Z,21Z)-Tetracosapentaenoyl-CoA => (6Z,9Z,12Z,15Z,18Z,21Z)-Tetracosahexaenoyl-CoA. (9Z,12Z,15Z,18Z,21Z)-Tetracosapentaenoyl-CoA + 2 Ferrocytochrome b5 + Oxygen + 2 H+ <=> (6Z,9Z,12Z,15Z,18Z,21Z)-Tetracosahexaenoyl-CoA + 2 Ferricytochrome b5 + 2 H2O (R11110, EC 1.14.19.3). Catalysed by acyl-CoA 6-desaturase (Delta-6 desaturase): FADS2.
(9Z,12Z,15Z,18Z)-Tetracosatetraenoyl-CoA => (6Z,9Z,12Z,15Z,18Z)-Tetracosapentaenoyl-CoA. (9Z,12Z,15Z,18Z)-Tetracosatetraenoyl-CoA + 2 Ferrocytochrome b5 + Oxygen + 2 H+ <=> (6Z,9Z,12Z,15Z,18Z)-Tetracosapentaenoyl-CoA + 2 Ferricytochrome b5 + 2 H2O (R11111, EC 1.14.19.3). Catalysed by acyl-CoA 6-desaturase (Delta-6 desaturase): FADS2.
Icosenoyl-CoA => (8Z,11Z)-Icosadienoyl-CoA. Icosenoyl-CoA + 2 Ferrocytochrome b5 + Oxygen + 2 H+ <=> (8Z,11Z)-Icosadienoyl-CoA + 2 Ferricytochrome b5 + 2 H2O (R12168, EC 1.14.19.3). Catalysed by acyl-CoA 6-desaturase (Delta-6 desaturase): FADS2.
(8Z,11Z)-Icosadienoyl-CoA => (5Z,8Z,11Z)-Icosatrienoyl-CoA. (8Z,11Z)-Icosadienoyl-CoA + 2 Ferrocytochrome b5 + Oxygen + 2 H+ <=> (5Z,8Z,11Z)-Icosatrienoyl-CoA + 2 Ferricytochrome b5 + 2 H2O (R12169, EC 1.14.19.44). Catalysed by acyl-CoA (8-3)-desaturase (Delta-5 desaturase): FADS1 (722343).
(11Z,14Z,17Z)-Icosatrienoyl-CoA => (8Z,11Z,14Z,17Z)-Icosatetraenoyl-CoA. (11Z,14Z,17Z)-Icosatrienoyl-CoA + 2 Ferrocytochrome b5 + Oxygen + 2 H+ <=> (8Z,11Z,14Z,17Z)-Icosatetraenoyl-CoA + 2 Ferricytochrome b5 + 2 H2O (R12170, EC 1.14.19.3). Catalysed by acyl-CoA 6-desaturase (Delta-6 desaturase): FADS2.
(8Z,11Z,14Z,17Z)-Icosatetraenoyl-CoA => (5Z,8Z,11Z,14Z,17Z)-Icosapentaenoyl-CoA. (8Z,11Z,14Z,17Z)-Icosatetraenoyl-CoA + 2 Ferrocytochrome b5 + Oxygen + 2 H+ <=> (5Z,8Z,11Z,14Z,17Z)-Icosapentaenoyl-CoA + 2 Ferricytochrome b5 + 2 H2O (R11060, EC 1.14.19.44). Catalysed by acyl-CoA (8-3)-desaturase (Delta-5 desaturase): FADS1.
(11Z,14Z)-Icosadienoyl-CoA => 8,11,14-Eicosatrienoyl-CoA. (11Z,14Z)-Icosadienoyl-CoA + 2 Ferrocytochrome b5 + Oxygen + 2 H+ <=> 8,11,14-Eicosatrienoyl-CoA + 2 Ferricytochrome b5 + 2 H2O (R12171, EC 1.14.19.3). Catalysed by acyl-CoA 6-desaturase (Delta-6 desaturase): FADS2.
8,11,14-Eicosatrienoyl-CoA => Arachidonyl-CoA. 8,11,14-Eicosatrienoyl-CoA + 2 Ferrocytochrome b5 + Oxygen + 2 H+ <=> Arachidonyl-CoA + 2 Ferricytochrome b5 + 2 H2O (R11059, EC 1.14.19.44). Catalysed by acyl-CoA (8-3)-desaturase (Delta-5 desaturase): FADS1.
Malonate => Malonyl-CoA. ATP + Malonate + CoA <=> AMP + Diphosphate + Malonyl-CoA (R12300, EC 6.2.1.76, 6.2.1.-). Catalysed by malonyl-CoA/methylmalonyl-CoA synthetase: ACSF3 (106995123).

[Other genes on the map]
ELOVL2 (703030): elongation of very long chain fatty acids protein 2 isoform X1 [K10205; EC 2.3.1.199]
ELOVL5 (712243): elongation of very long chain fatty acids protein 5 isoform X1 [K10244; EC 2.3.1.199]
ELOVL1 (700557): elongation of very long chain fatty acids protein 1 [K10247; EC 2.3.1.199]
ELOVL3 (712927): elongation of very long chain fatty acids protein 3 [K10248; EC 2.3.1.199]
ELOVL4 (692070): elongation of very long chain fatty acids protein 4 [K10249; EC 2.3.1.199]
ELOVL7 (709866): elongation of very long chain fatty acids protein 7 [K10250; EC 2.3.1.199]
HSD17B8 (718119): estradiol 17-beta-dehydrogenase 8 [K13370; EC 1.1.1.62, 1.1.1.239]

[Modules complete in this genome]
beta-Oxidation, acyl-CoA synthesis (M00086)
Fatty acid elongation in endoplasmic reticulum (M00415)
Fatty acid biosynthesis, initiation (M00082)
Fatty acid biosynthesis, elongation (M00083)
Fatty acid elongation in mitochondria (M00085)
beta-Oxidation (M00087)
beta-Oxidation, peroxisome, VLCFA (M00861)
